Pathway: 2-Oxocarboxylic acid metabolism - Tetrahymena thermophila
KEGG pathway tet01210
Organism: Tetrahymena thermophila (Eukaryotes > Protists > Alveolates > Ciliates)
The steps and any description are KEGG's general ones. This genome's genes are matched to them by orthology.
Class: Pathway map

Citrate cycle, first carbon oxidation, oxaloacetate => 2-oxoglutarate (module M00010, complete in this genome):
1. Oxaloacetate + Acetyl-CoA => Citrate. Citrate + CoA <=> Acetyl-CoA + H2O + Oxaloacetate (R00351, EC 2.3.3.1). Catalysed by citrate synthase: TTHERM_00049070, TTHERM_00318570, TTHERM_00383610, TTHERM_00529790, TTHERM_00537060.
2. Citrate => Isocitrate. Citrate <=> cis-Aconitate + H2O (R01325, EC 4.2.1.3). Catalysed by aconitate hydratase: TTHERM_00037470, TTHERM_00191800. Then: Isocitrate <=> cis-Aconitate + H2O (R01900, EC 4.2.1.3). Catalysed by aconitate hydratase: TTHERM_00037470, TTHERM_00191800. Alternatively: Citrate <=> Isocitrate (R01324, EC 4.2.1.3). Catalysed by aconitate hydratase: TTHERM_00037470, TTHERM_00191800.
3. Isocitrate => 2-Oxoglutarate. Isocitrate + NADP+ <=> Oxalosuccinate + NADPH + H+ (R01899, EC 1.1.1.42). Catalysed by isocitrate dehydrogenase: TTHERM_00196200, TTHERM_00794110. Then: Oxalosuccinate <=> 2-Oxoglutarate + CO2 (R00268, EC 1.1.1.42). Catalysed by isocitrate dehydrogenase: TTHERM_00196200, TTHERM_00794110. Alternatively: Isocitrate + NADP+ <=> 2-Oxoglutarate + CO2 + NADPH + H+ (R00267, EC 1.1.1.42). Catalysed by isocitrate dehydrogenase: TTHERM_00196200, TTHERM_00794110. Alternatively: Isocitrate + NAD+ <=> 2-Oxoglutarate + CO2 + NADH + H+ (R00709, EC 1.1.1.41). Catalysed by isocitrate dehydrogenase (NAD+): TTHERM_00344030, TTHERM_00723390.

Further reactions:
  3-Methyl-2-oxobutanoic acid <=> L-Valine. L-Valine + 2-Oxoglutarate <=> 3-Methyl-2-oxobutanoic acid + L-Glutamate (R01214, EC 2.6.1.42). Catalysed by branched-chain amino acid aminotransferase: TTHERM_00765280.
  (S)-3-Methyl-2-oxopentanoic acid <=> L-Isoleucine. L-Isoleucine + 2-Oxoglutarate <=> (S)-3-Methyl-2-oxopentanoic acid + L-Glutamate (R02199, EC 2.6.1.42). Catalysed by branched-chain amino acid aminotransferase: TTHERM_00765280.
  2-Oxoglutarate <=> L-Glutamate. L-Alanine + 2-Oxoglutarate <=> Pyruvate + L-Glutamate (R00258, EC 2.6.1.2). Catalysed by alanine transaminase: TTHERM_00302100.
  Links 2-Oxoglutarate + L-Phenylalanine and L-Glutamate + Phenylpyruvate. L-Phenylalanine + 2-Oxoglutarate <=> Phenylpyruvate + L-Glutamate (R00694, EC 2.6.1.1). Catalysed by aspartate aminotransferase, cytoplasmic: TTHERM_01369760; aspartate aminotransferase, mitochondrial: TTHERM_00192090.
  Links 2-Oxoglutarate + L-Tyrosine and L-Glutamate + 3-(4-Hydroxyphenyl)pyruvate. L-Tyrosine + 2-Oxoglutarate <=> 3-(4-Hydroxyphenyl)pyruvate + L-Glutamate (R00734, EC 2.6.1.1). Catalysed by aspartate aminotransferase, cytoplasmic: TTHERM_01369760; aspartate aminotransferase, mitochondrial: TTHERM_00192090.
  2-Oxoglutarate => Succinyl-CoA. 2-Oxoglutarate + CoA + NAD+ <=> Succinyl-CoA + CO2 + NADH + H+ (R08549, EC 1.2.1.105). Catalysed by 2-oxoglutarate dehydrogenase E1 component: TTHERM_00193640, TTHERM_00268070; dihydrolipoyl dehydrogenase: TTHERM_00043870; 2-oxoglutarate dehydrogenase E2 component (dihydrolipoamide succinyltransferase): TTHERM_00105450.
  2-Oxoadipate => Glutaryl-CoA. 2-Oxoadipate + CoA + NAD+ <=> Glutaryl-CoA + CO2 + NADH + H+ (R01933, EC 1.2.1.-). Catalysed by dihydrolipoyl dehydrogenase: TTHERM_00043870; 2-oxoglutarate dehydrogenase E2 component (dihydrolipoamide succinyltransferase): TTHERM_00105450; 2-oxoadipate dehydrogenase E1 component: TTHERM_00954380.
  Pyruvate => Acetyl-CoA. Pyruvate + CoA + NAD+ <=> Acetyl-CoA + CO2 + NADH + H+ (R00209, EC 1.2.1.104). Catalysed by pyruvate dehydrogenase E1 component subunit alpha: TTHERM_00193230; pyruvate dehydrogenase E1 component subunit beta: TTHERM_000784559, TTHERM_00979780; dihydrolipoyl dehydrogenase: TTHERM_00043870; pyruvate dehydrogenase E2 component (dihydrolipoyllysine-residue acetyltransferase): TTHERM_00530750.
  3-Methyl-2-oxobutanoic acid => 2-Methylpropanoyl-CoA. 3-Methyl-2-oxobutanoic acid + CoA + NAD+ <=> 2-Methylpropanoyl-CoA + CO2 + NADH + H+ (R01210, EC 1.2.1.25). Catalysed by 2-oxoisovalerate dehydrogenase E1 component subunit alpha: TTHERM_00325580; 2-oxoisovalerate dehydrogenase E1 component subunit beta: TTHERM_00704010; dihydrolipoyl dehydrogenase: TTHERM_00043870; 2-oxoisovalerate dehydrogenase E2 component (dihydrolipoyl transacylase): TTHERM_00794540.
  2-Oxobutanoate <=> (S)-2-Aminobutanoate. (S)-2-Aminobutanoate + 2-Oxoglutarate <=> 2-Oxobutanoate + L-Glutamate (R10991, EC 2.6.1.42). Catalysed by branched-chain amino acid aminotransferase: TTHERM_00765280.
  (S)-3-Methyl-2-oxopentanoic acid => (S)-2-Methylbutanoyl-CoA. (S)-3-Methyl-2-oxopentanoic acid + CoA + NAD+ <=> (S)-2-Methylbutanoyl-CoA + CO2 + NADH + H+ (R03171, EC 1.2.1.25). Catalysed by 2-oxoisovalerate dehydrogenase E1 component subunit alpha: TTHERM_00325580; 2-oxoisovalerate dehydrogenase E1 component subunit beta: TTHERM_00704010; dihydrolipoyl dehydrogenase: TTHERM_00043870; 2-oxoisovalerate dehydrogenase E2 component (dihydrolipoyl transacylase): TTHERM_00794540.
  Oxaloacetate <=> L-Aspartate. L-Aspartate + 2-Oxoglutarate <=> Oxaloacetate + L-Glutamate (R00355, EC 2.6.1.1). Catalysed by aspartate aminotransferase, cytoplasmic: TTHERM_01369760; aspartate aminotransferase, mitochondrial: TTHERM_00192090.
  4-Methyl-2-oxopentanoate <=> L-Leucine. L-Leucine + 2-Oxoglutarate <=> 4-Methyl-2-oxopentanoate + L-Glutamate (R01090, EC 2.6.1.42). Catalysed by branched-chain amino acid aminotransferase: TTHERM_00765280.
  4-Methyl-2-oxopentanoate => 3-Methylbutanoyl-CoA. 4-Methyl-2-oxopentanoate + CoA + NAD+ <=> 3-Methylbutanoyl-CoA + CO2 + NADH + H+ (R01651, EC 1.2.1.25). Catalysed by 2-oxoisovalerate dehydrogenase E1 component subunit alpha: TTHERM_00325580; 2-oxoisovalerate dehydrogenase E1 component subunit beta: TTHERM_00704010; dihydrolipoyl dehydrogenase: TTHERM_00043870; 2-oxoisovalerate dehydrogenase E2 component (dihydrolipoyl transacylase): TTHERM_00794540.
  Links 2-Oxo-5-methylthiopentanoic acid and Homomethionine. 2-Oxo-5-methylthiopentanoic acid + L-Amino acid <=> Homomethionine + 2-Oxo acid (R08622, EC 2.6.1.-). Catalysed by branched-chain amino acid aminotransferase: TTHERM_00765280.
  Links 2-Oxo-6-methylthiohexanoic acid and Dihomomethionine. 2-Oxo-6-methylthiohexanoic acid + L-Amino acid <=> Dihomomethionine + 2-Oxo acid (R08626, EC 2.6.1.-). Catalysed by branched-chain amino acid aminotransferase: TTHERM_00765280.

Modules complete in this genome:
  Citrate cycle, first carbon oxidation, oxaloacetate => 2-oxoglutarate (M00010)
  Pyruvate oxidation, pyruvate => acetyl-CoA (M00307)
